Genome-scale model of Yarrowia lipolytica W29 (yhong075-sketch/iyali26_gem): Inositol phosphate metabolism
Organism: Yarrowia lipolytica
68 reactions and 33 genes.

- H2O + 4-diphospho-1D-myo-inositol pentakisphosphate ⇌ phosphate + myo-inositol hexakisphosphate in the cytoplasm. 4PP-IP5 depyrophosphorylation to IP6 (EC 3.6.1.52, 2.7.4.24), encoded by YALI1_B17927g [YALI1B17927g] or COBRAProtein53 [YALI1A04817g].
- myo-inositol hexakisphosphate + ATP → 13 H+_p+1 + ADP + 5-diphospho-1D-myo-inositol pentakisphosphate in the cytoplasm. 5-diphosphoinositol-1,2,3,4,6-pentakisphosphate synthase (EC 2.7.4.21, 2.7.-.-), encoded by YALI1_F18897g [YALI1F18897g].
- H2O + 5-diphospho-1D-myo-inositol pentakisphosphate + 13 H+_p+1 → phosphate + myo-inositol hexakisphosphate in the cytoplasm. 5-diphosphoinositol-1,2,3,4,6-pentakisphosphate diphosphohydrolase (EC 3.6.1.52), encoded by COBRAProtein53 [YALI1A04817g].
- 13 H+_p+1 + phosphate + 5-diphospho-1D-myo-inositol pentakisphosphate ⇌ H2O + 4,5-bis(diphospho)-1D-myo-inositol tetrakisphosphate in the cytoplasm. 5PP-IP5 pyrophosphorylation to 4,5-PP2-IP4 (EC 2.7.4.24), encoded by YALI1_B17927g [YALI1B17927g].
- 13 H+_p+1 + phosphate + 5-diphospho-1D-myo-inositol pentakisphosphate ⇌ H2O + 5,6-bis(diphospho)-1D-myo-inositol tetrakisphosphate in the cytoplasm. 5PP-IP5 pyrophosphorylation to 5,6-PP2-IP4 (EC 2.7.4.24), encoded by YALI1_B17927g [YALI1B17927g].
- 3 H2O + 5,6-bis(diphospho)-1D-myo-inositol tetrakisphosphate → 6 H+_p+1 + 3 phosphate + myo-inositol 1,3,4,5,6-pentakisphosphate in the cytoplasm. diphosphoinositol-1,3,4,6-tetrakisphosphate diphosphohydrolase, encoded by COBRAProtein53 [YALI1A04817g].
- 5 H+_p+1 + 2 phosphate + ATP + myo-inositol 1,3,4,5,6-pentakisphosphate → 2 H2O + ADP + 5,6-bis(diphospho)-1D-myo-inositol tetrakisphosphate in the cytoplasm. diphosphoinositol-1,3,4,6-tetrakisphosphate synthase (EC 2.7.1.158, 2.7.-.-), encoded by YALI1_F18897g [YALI1F18897g].
- H2O + 1D-myo-inositol 1-phosphate + 2 H+_p+1 → phosphate + myo-inositol in the cytoplasm. myo-inositol 1-phosphatase (EC 3.1.3.25), encoded by YALI1_D05440g [YALI1D05440g].
- 4-diphospho-1D-myo-inositol pentakisphosphate + ATP → 4,5-bis(diphospho)-1D-myo-inositol tetrakisphosphate + ADP in the cytoplasm. 4PP-IP5 pyrophosphorylation to 4,5-PP2-IP4 (EC 2.7.-.-), encoded by YALI1_F18897g [YALI1F18897g].
- H2O + 6-diphospho-1D-myo-inositol pentakisphosphate → phosphate + myo-inositol hexakisphosphate in the cytoplasm. 6PP-IP5 depyrophosphorylation to IP6 (EC 3.6.1.52, 2.7.4.24), encoded by YALI1_B17927g [YALI1B17927g] or COBRAProtein53 [YALI1A04817g].
- ATP + 6-diphospho-1D-myo-inositol pentakisphosphate → ADP + 5,6-bis(diphospho)-1D-myo-inositol tetrakisphosphate in the cytoplasm. 6PP-IP5 pyrophosphorylation to 5,6-PP2-IP4 (EC 2.7.-.-), encoded by YALI1_F18897g [YALI1F18897g].
- D-glucose 6-phosphate → 1D-myo-inositol 1-phosphate + 2 H+_p+1 in the cytoplasm. myo-inositol-1-phosphate synthase (EC 5.5.1.4), encoded by YALI1_B05798g [YALI1B05798g].
- ATP + 1-phosphatidyl-1D-myo-inositol → 1-phosphatidyl-1D-myo-inositol 3-phosphate + ADP + H+_p+1 in the vacuolar membrane. phosphatidylinositol 3-kinase (EC 2.7.1.137), encoded by YALI1_F13097g [YALI1F13097g] or COBRAProtein584 [YALI1E40076g].
- 1-phosphatidyl-1D-myo-inositol 3-phosphate + ATP → 1-phosphatidyl-1D-myo-inositol 3,5-bisphosphate + ADP + H+_p+1 in the vacuolar membrane. 1-phosphatidylinositol-3-phosphate 5-kinase (EC 2.7.1.150), encoded by YALI1_E34425g [YALI1E34425g].
- 1-phosphatidyl-1D-myo-inositol 3,5-bisphosphate + H2O → 1-phosphatidyl-1D-myo-inositol 3-phosphate + phosphate in the vacuolar membrane. PI 3,5-P2 phosphatase, encoded by YALI1_E39248g [YALI1E39248g] and YALI1_B29562g [YALI1B29562g].
- ATP + 1-phosphatidyl-1D-myo-inositol → ADP + H+_p+1 + 1-phosphatidyl-1D-myo-inositol 4-phosphate in the vacuolar membrane. phosphatidylinositol 4-kinase (EC 2.7.1.67), encoded by COBRAProtein899 [YALI1A02974g].
- acyl-CoA + sn-2-acyl-1-lysophosphatidylinositol ⇌ coenzyme A + 1-phosphatidyl-1D-myo-inositol in the endosomal membrane. lysoPI acyltransferase, ER membrane, encoded by YALI1_F04157g [YALI1F04157g].
- H2O + 1-phosphatidyl-1D-myo-inositol 4,5-bisphosphate → H+_p+1 + diglyceride + 1D-myo-inositol 1,4,5-trisphosphate in the cytoplasm. PI 4,5-P2 phospholipase C (EC 3.1.4.11), encoded by YALI1_C05570g [YALI1C05570g].
- H2O + 1-phosphatidyl-1D-myo-inositol 3-phosphate → phosphate + 1-phosphatidyl-1D-myo-inositol in the endosomal membrane. PI 3-P phosphatase, encoded by YALI1_D07665g [YALI1D07665g].
- H2O + 1-phosphatidyl-1D-myo-inositol 3-phosphate → phosphate + 1-phosphatidyl-1D-myo-inositol in the Golgi membrane. PI 3-P phosphatase, encoded by YALI1_D07665g [YALI1D07665g].
- mannosylinositol phosphorylceramide A (C24) [Golgi apparatus] + 1-phosphatidyl-1D-myo-inositol [Golgi membrane] → inositol phosphomannosylinositol phosphoceramide A (C24) [Golgi apparatus] + diglyceride [Golgi membrane]. inositolphosphotransferase (EC 4.6.1.13), encoded by YALI1_E19647g [YALI1E19647g]. Closed in the default model.
- mannosylinositol phosphorylceramide A (C26) [Golgi apparatus] + 1-phosphatidyl-1D-myo-inositol [Golgi membrane] → inositol phosphomannosylinositol phosphoceramide A (C26) [Golgi apparatus] + diglyceride [Golgi membrane]. inositolphosphotransferase (EC 4.6.1.13), encoded by YALI1_E19647g [YALI1E19647g]. Closed in the default model.
- mannosylinositol phosphorylceramide B' (C24) [Golgi apparatus] + 1-phosphatidyl-1D-myo-inositol [Golgi membrane] → inositol phosphomannosylinositol phosphoceramide B' (C24) [Golgi apparatus] + diglyceride [Golgi membrane]. inositolphosphotransferase (EC 4.6.1.13), encoded by YALI1_E19647g [YALI1E19647g]. Closed in the default model.
- mannosylinositol phosphorylceramide B' (C24) + 1D-myo-inositol 1-phosphate + 2 H+_p+1 ⇌ inositol phosphomannosylinositol phosphoceramide B' (C24) + H2O in the Golgi apparatus. Reaction, encoded by COBRAProtein990 [YALIUNK3].
- mannosylinositol phosphorylceramide B' (C26) [Golgi apparatus] + 1-phosphatidyl-1D-myo-inositol [Golgi membrane] → inositol phosphomannosylinositol phosphoceramide B' (C26) [Golgi apparatus] + diglyceride [Golgi membrane]. inositolphosphotransferase (EC 4.6.1.13), encoded by YALI1_E19647g [YALI1E19647g]. Closed in the default model.
- mannosylinositol phosphorylceramide B (C24) [Golgi apparatus] + 1-phosphatidyl-1D-myo-inositol [Golgi membrane] → inositol phosphomannosylinositol phosphoceramide B (C24) [Golgi apparatus] + diglyceride [Golgi membrane]. inositolphosphotransferase (EC 4.6.1.13), encoded by YALI1_E19647g [YALI1E19647g]. Closed in the default model.
- mannosylinositol phosphorylceramide B (C26) [Golgi apparatus] + 1-phosphatidyl-1D-myo-inositol [Golgi membrane] → inositol phosphomannosylinositol phosphoceramide B (C26) [Golgi apparatus] + diglyceride [Golgi membrane]. inositolphosphotransferase (EC 4.6.1.13), encoded by YALI1_E19647g [YALI1E19647g]. Closed in the default model.
- mannosylinositol phosphorylceramide C (C24) [Golgi apparatus] + 1-phosphatidyl-1D-myo-inositol [Golgi membrane] → inositol phosphomannosylinositol phosphoceramide C (C24) [Golgi apparatus] + diglyceride [Golgi membrane]. inositolphosphotransferase (EC 4.6.1.13), encoded by YALI1_E19647g [YALI1E19647g]. Closed in the default model.
- mannosylinositol phosphorylceramide C (C26) [Golgi apparatus] + 1-phosphatidyl-1D-myo-inositol [Golgi membrane] → inositol phosphomannosylinositol phosphoceramide C (C26) [Golgi apparatus] + diglyceride [Golgi membrane]. inositolphosphotransferase (EC 4.6.1.13), encoded by YALI1_E19647g [YALI1E19647g]. Closed in the default model.
- mannosylinositol phosphorylceramide D (C24) [Golgi apparatus] + 1-phosphatidyl-1D-myo-inositol [Golgi membrane] → inositol phosphomannosylinositol phosphoceramide D (C24) [Golgi apparatus] + diglyceride [Golgi membrane]. inositolphosphotransferase (EC 4.6.1.13), encoded by YALI1_E19647g [YALI1E19647g]. Closed in the default model.
- mannosylinositol phosphorylceramide D (C26) [Golgi apparatus] + 1-phosphatidyl-1D-myo-inositol [Golgi membrane] → inositol phosphomannosylinositol phosphoceramide D (C26) [Golgi apparatus] + diglyceride [Golgi membrane]. inositolphosphotransferase (EC 4.6.1.13), encoded by YALI1_E19647g [YALI1E19647g]. Closed in the default model.
- ceramide-2'-(C24) [Golgi apparatus] + 1-phosphatidyl-1D-myo-inositol [Golgi membrane] → diglyceride [Golgi membrane] + inositol-P-ceramide B'-(C24) [Golgi apparatus]. IPC synthase (EC 4.6.1.13), encoded by YALI1_E19647g [YALI1E19647g]. Closed in the default model.
- ceramide-2'-(C26) [Golgi apparatus] + 1-phosphatidyl-1D-myo-inositol [Golgi membrane] → diglyceride [Golgi membrane] + inositol-P-ceramide B'-(C26) [Golgi apparatus]. IPC synthase (EC 4.6.1.13), encoded by YALI1_E19647g [YALI1E19647g]. Closed in the default model.
- ceramide-3-(C24) [Golgi apparatus] + 1-phosphatidyl-1D-myo-inositol [Golgi membrane] → diglyceride [Golgi membrane] + inositol-P-ceramide C-(C24) [Golgi apparatus]. IPC synthase (EC 4.6.1.13), encoded by YALI1_E19647g [YALI1E19647g]. Closed in the default model.
- ceramide-3-(C26) [Golgi apparatus] + 1-phosphatidyl-1D-myo-inositol [Golgi membrane] → diglyceride [Golgi membrane] + inositol-P-ceramide C-(C26) [Golgi apparatus]. IPC synthase (EC 4.6.1.13), encoded by YALI1_E19647g [YALI1E19647g]. Closed in the default model.
- ceramide-1-(C24) [Golgi apparatus] + 1-phosphatidyl-1D-myo-inositol [Golgi membrane] → diglyceride [Golgi membrane] + inositol-P-ceramide A-(C24) [Golgi apparatus]. IPC synthase (EC 4.6.1.13), encoded by YALI1_E19647g [YALI1E19647g]. Closed in the default model.
- ceramide-1-(C26) [Golgi apparatus] + 1-phosphatidyl-1D-myo-inositol [Golgi membrane] → diglyceride [Golgi membrane] + inositol-P-ceramide A-(C26) [Golgi apparatus]. IPC synthase (EC 4.6.1.13), encoded by YALI1_E19647g [YALI1E19647g]. Closed in the default model.
- ceramide-2-(C24) [Golgi apparatus] + 1-phosphatidyl-1D-myo-inositol [Golgi membrane] → diglyceride [Golgi membrane] + inositol-P-ceramide B-(C24) [Golgi apparatus]. IPC synthase (EC 4.6.1.13), encoded by YALI1_E19647g [YALI1E19647g]. Closed in the default model.
- ceramide-2-(C26) [Golgi apparatus] + 1-phosphatidyl-1D-myo-inositol [Golgi membrane] → diglyceride [Golgi membrane] + inositol-P-ceramide B-(C26) [Golgi apparatus]. IPC synthase (EC 4.6.1.13), encoded by YALI1_E19647g [YALI1E19647g]. Closed in the default model.
- ceramide-4-(C24) [Golgi apparatus] + 1-phosphatidyl-1D-myo-inositol [Golgi membrane] → diglyceride [Golgi membrane] + inositol-P-ceramide D-(C24) [Golgi apparatus]. IPC synthase (EC 4.6.1.13), encoded by YALI1_E19647g [YALI1E19647g]. Closed in the default model.
- ceramide-4-(C26) [Golgi apparatus] + 1-phosphatidyl-1D-myo-inositol [Golgi membrane] → diglyceride [Golgi membrane] + inositol-P-ceramide D-(C26) [Golgi apparatus]. IPC synthase (EC 4.6.1.13), encoded by YALI1_E19647g [YALI1E19647g]. Closed in the default model.
- ATP + 1-phosphatidyl-1D-myo-inositol → H+_p+1 + ADP + 1-phosphatidyl-1D-myo-inositol 4-phosphate in the Golgi membrane. phosphatidylinositol 4-kinase (EC 2.7.1.67), encoded by YALI1_B03719g [YALI1B03719g] or YALI1_E18242g [YALI1E18242g].
- H2O + 1-phosphatidyl-1D-myo-inositol 4-phosphate → phosphate + 1-phosphatidyl-1D-myo-inositol in the Golgi membrane. PI 4-P phosphatase, encoded by YALI1_D07665g [YALI1D07665g].
- H2O + 1-phosphatidyl-1D-myo-inositol 3,5-bisphosphate → phosphate + 1-phosphatidyl-1D-myo-inositol 3-phosphate in the cytoplasm. PI 3,5-P2 phosphatase (EC 3.1.3.36), encoded by YALI1_D08205g [YALI1D08205g].
- H2O + 1-phosphatidyl-1D-myo-inositol 3-phosphate → phosphate + 1-phosphatidyl-1D-myo-inositol in the cytoplasm. PI 3-P phosphatase (EC 3.1.3.36), encoded by YALI1_D08205g [YALI1D08205g] or COBRAProtein918 [YALI1E28097g].
- 100 H2O + 1-phosphatidyl-1D-myo-inositol → 100 H+_p+1 + 100 1D-myo-inositol 1-phosphate + 1,2-Diacyl-sn-glycerol in the cytoplasm. 1-Phosphatidyl-D-myo-inositol inositolphosphohydrolase (EC 4.6.1.13, 3.1.4.11, 3.1.4.3), encoded by YALI1_D13510g [YALI1D13510g].
- H2O + 1-phosphatidyl-1D-myo-inositol 4,5-bisphosphate → phosphate + 1-phosphatidyl-1D-myo-inositol 4-phosphate in the cytoplasm. PI 4,5-P2 phosphatase (EC 3.1.3.36), encoded by YALI1_D08205g [YALI1D08205g].
- H2O + 1-phosphatidyl-1D-myo-inositol 4-phosphate → phosphate + 1-phosphatidyl-1D-myo-inositol in the cytoplasm. PI 4-P phosphatase (EC 3.1.3.36), encoded by YALI1_D08205g [YALI1D08205g].
- H2O + 1-phosphatidyl-1D-myo-inositol 4,5-bisphosphate → phosphate + 1-phosphatidyl-1D-myo-inositol 4-phosphate in the endosomal membrane. PI 4,5-P2 phosphatase, encoded by YALI1_F16045g [YALI1F16045g].
- H2O + 1-phosphatidyl-1D-myo-inositol 4-phosphate → phosphate + 1-phosphatidyl-1D-myo-inositol in the endosomal membrane. PI 4-P phosphatase, encoded by YALI1_D07665g [YALI1D07665g].
- ATP + 1-phosphatidyl-1D-myo-inositol → H+_p+1 + ADP + 1-phosphatidyl-1D-myo-inositol 4-phosphate in the nucleus. phosphatidylinositol 4-kinase (EC 2.7.1.67), encoded by YALI1_B03719g [YALI1B03719g].
- ATP + 1-phosphatidyl-1D-myo-inositol 4-phosphate → H+_p+1 + ADP + 1-phosphatidyl-1D-myo-inositol 4,5-bisphosphate in the nucleus. phosphatidylinositol-4-phosphate 5-kinase (EC 2.7.1.68), encoded by YALI1_F30903g [YALI1F30903g].
- H2O + 1-phosphatidyl-1D-myo-inositol 4,5-bisphosphate → H+_p+1 + 1D-myo-inositol 1,4,5-trisphosphate + diglyceride in the nucleus. PI 4,5-P2 phospholipase C (EC 3.1.4.11), encoded by YALI1_C05570g [YALI1C05570g].
- ATP + H+_p+1 + myo-inositol 1,3,4,5,6-pentakisphosphate → ADP + myo-inositol hexakisphosphate in the nucleus. inositol-1,3,4,5,6-pentakisphosphate 2-kinase (EC 2.7.1.158), encoded by COBRAProtein446 [YALI1E08530g].
- ATP + H+_p+1 + 1D-myo-inositol 1,3,4,5-tetrakisphosphate → myo-inositol 1,3,4,5,6-pentakisphosphate + ADP in the nucleus. inositol-1,3,4,5-triphosphate 6-kinase, nucleus (EC 2.7.-.-), encoded by YALI1_B14978g [YALI1B14978g].
- ATP + H+_p+1 + 1D-myo-inositol 1,4,5,6-tetrakisphosphate → myo-inositol 1,3,4,5,6-pentakisphosphate + ADP in the nucleus. inositol-1,4,5,6- tetrakisphosphate 3-kinase, nucleus (EC 2.7.1.151, 2.7.-.-), encoded by YALI1_B14978g [YALI1B14978g].
- ATP + 1D-myo-inositol 1,4,5-trisphosphate → 8 H+_p+1 + ADP + 1D-myo-inositol 1,4,5,6-tetrakisphosphate in the nucleus. inositol-1,4,5-triphosphate 6-kinase, nucleus (EC 2.7.1.151, 2.7.-.-), encoded by YALI1_B14978g [YALI1B14978g].
- ATP + 1D-myo-inositol 1,4,5-trisphosphate → 8 H+_p+1 + ADP + 1D-myo-inositol 1,3,4,5-tetrakisphosphate in the nucleus. inositol-1,4,5-trisphosphate 3-kinase, nucleus (EC 2.7.1.127, 2.7.-.-), encoded by YALI1_B14978g [YALI1B14978g].
- sn-glycero-3-phosphocholine + fatty acid → 1-acylglycerophosphocholine in the extracellular. Reaction (EC 3.1.1.5), encoded by YALI1_F25649g [YALI1F25649g] or YALI1_F18979g [YALI1F18979g] or YALI1_E19263g [YALI1E19263g] or YALI1_D10495g [YALI1D10495g] or COBRAProtein910 [YALI1B02733g].
- GDP-alpha-D-mannose + inositol-P-ceramide B' (C24) ⇌ mannosylinositol phosphorylceramide B' (C24) in the Golgi apparatus. Reaction, encoded by COBRAProtein989 [YALIUNK4].
- 1-phosphatidyl-1D-myo-inositol 3-phosphate + ATP → 1-phosphatidyl-1D-myo-inositol 3,5-bisphosphate + ADP + H+_p+1 in the endosome. 1-phosphatidylinositol-3-phosphate 5-kinase (EC 2.7.1.150, 2.7.1.68), encoded by YALI1_F30903g [YALI1F30903g].
- 1-phosphatidyl-1D-myo-inositol 3,5-bisphosphate + H2O → 1-phosphatidyl-1D-myo-inositol 3-phosphate + phosphate in the endosome. PI 3,5-P2 phosphatase (EC 3.1.3.36), encoded by YALI1_D08205g [YALI1D08205g].
- 1-phosphatidyl-1D-myo-inositol 3-phosphate + H2O → phosphate + 1-phosphatidyl-1D-myo-inositol in the endosome. PI 3-P phosphatase (EC 3.1.3.36), encoded by YALI1_D08205g [YALI1D08205g].
- ATP + 1-phosphatidyl-1D-myo-inositol → ADP + H+_p+1 + 1-phosphatidyl-1D-myo-inositol 4-phosphate in the endosome. phosphatidylinositol 4-kinase (EC 2.7.1.67), encoded by YALI1_E33150g [YALI1E33150g] or COBRAProtein899 [YALI1A02974g].
- ATP + 1-phosphatidyl-1D-myo-inositol 4-phosphate → ADP + H+_p+1 + 1-phosphatidyl-1D-myo-inositol 4,5-bisphosphate in the endosome. phosphatidylinositol-4-phosphate 5-kinase (EC 2.7.1.68), encoded by YALI1_F30903g [YALI1F30903g].
- H2O + 1-phosphatidyl-1D-myo-inositol 4,5-bisphosphate → phosphate + 1-phosphatidyl-1D-myo-inositol 4-phosphate in the endosome. PI 4,5-P2 phosphatase (EC 3.1.3.36), encoded by YALI1_D08205g [YALI1D08205g].
- H2O + 1-phosphatidyl-1D-myo-inositol 4-phosphate → phosphate + 1-phosphatidyl-1D-myo-inositol in the endosome. PI 4-P phosphatase (EC 3.1.3.36), encoded by YALI1_D08205g [YALI1D08205g].
- H2O + 1-phosphatidyl-1D-myo-inositol → H+_p+1 + fatty acid + 1-acylglycerophosphoinositol in the endosome. PI phospholipase B (EC 3.1.1.5), encoded by YALI1_E19263g [YALI1E19263g] or YALI1_D10495g [YALI1D10495g] or COBRAProtein910 [YALI1B02733g] or COBRAProtein913 [YALI1E26513g].

Genes: YALI1_E34425g, YALI1_F30903g, YALI1_B17927g, COBRAProtein53, YALI1_F18897g, COBRAProtein446, YALI1_B14978g, YALI1_D05440g, YALI1_B05798g, YALI1_F13097g, COBRAProtein584, COBRAProtein899, YALI1_E33150g, YALI1_F04157g, YALI1_E19263g, YALI1_D10495g, COBRAProtein910, COBRAProtein913, YALI1_C05570g, YALI1_D08205g, COBRAProtein918, YALI1_D07665g, YALI1_F16045g, YALI1_E39248g, YALI1_B29562g, YALI1_E19647g, YALI1_B03719g, YALI1_E18242g, YALI1_F25649g, YALI1_F18979g, COBRAProtein989, COBRAProtein990, YALI1_D13510g